Cardiolipin Biosynthesis CL(a-13:0/i-14:0/i-13:0/18:2(9Z,11Z)) (SMP0046024, PW046930)

Organism: Homo sapiens
Category: Disease

Steps
1. NADH + Dihydroxyacetone phosphate + Hydrogen Ion => NAD + Glycerol 3-phosphate; catalysed by Glycerol-3-phosphate dehydrogenase [NAD(+)], cytoplasmic (GPD1)
2. Anteisotridecanoyl-CoA + Glycerol 3-phosphate => Coenzyme A + LPA(a-13:0/0:0); catalysed by Glycerol-3-phosphate acyltransferase 1, mitochondrial (GPAM)
3. LPA(a-13:0/0:0) + Isotetradecanoyl-CoA => Coenzyme A + PA(a-13:0/i-14:0); catalysed by 1-acyl-sn-glycerol-3-phosphate acyltransferase epsilon (AGPAT5)
4. Cytidine triphosphate + PA(a-13:0/i-14:0) => CDP-DG(a-13:0/i-14:0) + Pyrophosphate; catalysed by Phosphatidate cytidylyltransferase 2 (CDS2); EC 2.7.7.41
5. CDP-DG(a-13:0/i-14:0) + Glycerol 3-phosphate => Cytidine monophosphate + PGP(a-13:0/i-14:0); catalysed by CDP-diacylglycerol--glycerol-3-phosphate 3-phosphatidyltransferase, mitochondrial (PGS1); EC 2.7.8.5
6. Water + PGP(a-13:0/i-14:0) => PG(a-13:0/i-14:0) + Phosphate; catalysed by Phosphatidylglycerophosphatase and protein-tyrosine phosphatase 1 (PTPMT1)
7. CDP-DG(i-13:0/18:2(9Z,11Z)) + PG(a-13:0/i-14:0) => Cytidine monophosphate + CL(a-13:0/i-14:0/i-13:0/18:2(9Z,11Z)); catalysed by Cardiolipin synthase (CRLS1)

Linked pathways
Glycolysis via Dihydroxyacetone phosphate

Proteins
Phosphatidate cytidylyltransferase 2 (CDS2, O95674); Cardiolipin synthase (CRLS1, Q9UJA2); CDP-diacylglycerol--glycerol-3-phosphate 3-phosphatidyltransferase, mitochondrial (PGS1, Q32NB8); Glycerol-3-phosphate acyltransferase 1, mitochondrial (GPAM, Q9HCL2); Glycerol-3-phosphate dehydrogenase [NAD(+)], cytoplasmic (GPD1, P21695); Phosphatidylglycerophosphatase and protein-tyrosine phosphatase 1 (PTPMT1, Q8WUK0); 1-acyl-sn-glycerol-3-phosphate acyltransferase epsilon (AGPAT5, Q9NUQ2)

Metabolites
Anteisotridecanoyl-CoA; CDP-DG(a-13:0/i-14:0); CDP-DG(i-13:0/18:2(9Z,11Z)); CL(a-13:0/i-14:0/i-13:0/18:2(9Z,11Z)); Coenzyme A; Cytidine monophosphate; Cytidine triphosphate; Dihydroxyacetone phosphate; Glycerol 3-phosphate; Hydrogen Ion; Isotetradecanoyl-CoA; LPA(a-13:0/0:0); NAD; NADH; PA(a-13:0/i-14:0); PG(a-13:0/i-14:0); PGP(a-13:0/i-14:0); Phosphate; Pyrophosphate; Water

Summary
Cardiolipin (CL) is an important component of the inner mitochondrial membrane where it constitutes about 20% of the total lipid composition. It is essential for the optimal function of numerous enzymes that are involved in mitochondrial energy metabolism. (Wikipedia) Cardiolipin biosynthesis occurs mainly in the mitochondria, but there also exists an alternative synthesis route for CDP-diacylglycerol that takes place in the endoplasmic reticulum. This second route may supplement this pathway. All membrane-localized enzymes are coloured dark green in the image. First, dihydroxyacetone phosphate (or glycerone phosphate) from glycolysis is used by the cytosolic enzyme glycerol-3-phosphate dehydrogenase [NAD(+)] to synthesize sn-glycerol 3-phosphate. Second, the mitochondrial outer membrane enzyme glycerol-3-phosphate acyltransferase esterifies an acyl-group to the sn-1 position of sn-glycerol 3-phosphate to form 1-acyl-sn-glycerol 3-phosphate (lysophosphatidic acid or LPA). Third, the enzyme 1-acyl-sn-glycerol-3-phosphate acyltransferase converts LPA into phosphatidic acid (PA or 1,2-diacyl-sn-glycerol 3-phosphate) by esterifying an acyl-group to the sn-2 position of the glycerol backbone. PA is then transferred to the inner mitochondrial membrane to continue cardiolipin synthesis. Fourth, magnesium-dependent phosphatidate cytidylyltransferase catalyzes the conversion of PA into CDP-diacylglycerol. Fifth, CDP-diacylglycerol--glycerol-3-phosphate 3-phosphatidyltransferase synthesizes phosphatidylglycerophosphate (PGP). Sixth, phosphatidylglycerophosphatase and protein-tyrosine phosphatase dephosphorylates PGP to form phosphatidylglycerol (PG). Last, cardiolipin synthase catalyzes the synthesis of cardiolipin by transferring a phosphatidyl group from a second CDP-diacylglycerol to PG. It requires a divalent metal cation cofactor. Newly synthesized cardiolipins undergo remodeling, a process carried out by the enzyme tafazzin. A mutated tafazzin gene disrupts this post-synthetic remodeling and causes Barth syndrome (BTHS), an X-linked human disease (PMID: 16973164). BTHS patients seem to lack acyl specificity and consequently, many potential cardiolipin species can exist (PMID: 16226238).

References
PMID 16678169, PMID 21173190, PMID 22409430, PMID 18238778, PMID 16460752, PMID 24549054, PMID 7772607, PMID 14702039, PMID 17974005